AGORA2 Acinetobacter baumannii OIFC065: Urea cycle
Organism: Acinetobacter baumannii OIFC065
7 reactions and 9 genes.

1. N-acetylglutamate synthase, EC 2.3.1.1
   Acetyl-CoA + L-glutamate => N-acetyl-L-glutamate(2-) + CoA + H+  (cytosol)
   Genes: 903932.3.1558_1.peg or 903932.3.2029_1.peg or 903932.3.2291_19_1.peg or 903932.3.2291_19_1.peg

2. Acetylornithine deacetylase, reversible, EC 3.5.1.14, 3.5.1.16
   N(2)-acetyl-L-ornithine + H2O <=> Acetate + Ornithine  (cytosol)
   Genes: 903932.3.1289_10.peg or 903932.3.2653_8.peg or 903932.3.807_14.peg or 903932.3.944_10.peg

3. ornithine carbamoyltransferase, EC 2.1.3.3
   Carbamoyl phosphate + Ornithine <=> L-citrulline + H+ + phosphate  (cytosol)
   Genes: 903932.3.2604_21.peg

4. Ornithine Decarboxylase, EC 4.1.1.17
   H+ + Ornithine => CO2 + Putrescine  (cytosol)

5. Spermidine Synthase, EC 2.5.1.16
   S-Adenosylmethioninamine + Putrescine => 5-Methylthioadenosine + H+ + Spermidine  (cytosol)

6. N-acetyl-g-glutamyl-phosphate reductase, EC 1.2.1.38
   2-acetamido-5-oxopentanoate + NADP+ + phosphate <=> N-acetyl-L-gamma-glutamyl phosphate(3-) + H+ + NADPH  (cytosol)
   Genes: 903932.3.2072.peg

7. L-Glutamate 5-Semialdehyde Dehydratase (Spontaneous)
   L-Glutamate 5-semialdehyde => 1-Pyrroline-5-carboxylate + H2O + H+  (cytosol)